Pyruvate metabolism in an organism or community that the file does not name
Subsystem of workspaceWorkingMsiModel25Aug (franciscozorrilla/Chalmers-iGEM2018), a genome-scale metabolic model of an organism or community that the file does not name. It holds 19 reactions.

- H+ + methylglyoxal + NADH → lactaldehyde + NAD+ in the system. HMR_3854 (EC 1.1.1.21), no gene assigned.
- H+ + lactaldehyde + NADPH → NADP+ + propane-1,2-diol in the system. Propane-1, 2-Diol:NAD+ 1-Oxidoreductase (EC 1.1.1.21), no gene assigned.
- NAD+ + propane-1,2-diol → D-lactaldehyde + H+ + NADH in the system. HMR_8507 (EC 1.1.1.1), no gene assigned.
- D-lactaldehyde + GSH + NAD+ → (R)-S-lactoylglutathione + H+ + NADH in the system. HMR_8502 (EC 1.1.1.1), no gene assigned.
- (R)-S-lactoylglutathione + H2O → D-lactate + GSH in the system. HMR_3857 (EC 3.1.2.6), no gene assigned.
- D-lactate + 2 ferricytochrome C → 2 ferrocytochrome C + 2 H+ + pyruvate in the system. (R)-Lactate:Ferricytochrome-C 2-Oxidoreductase (EC 1.1.2.4), no gene assigned.
- ATP + H+ + HCO3- + pyruvate → ADP + OAA + Pi in the system. HMR_4143 (EC 6.4.1.1), no gene assigned.
- GTP + OAA → CO2 + GDP + PEP in the system. HMR_4101 (EC 4.1.1.32), no gene assigned.
- D-lactate + NAD+ → H+ + NADH + pyruvate in the system. HMR_8512 (EC 1.1.2.4), no gene assigned.
- GSH + methylglyoxal → (R)-S-lactoylglutathione in the system. HMR_3853 (EC 4.4.1.5), no gene assigned.
- D-lactaldehyde + H2O + NAD+ → D-lactate + H+ + NADH in the system. HMR_8504 (EC 1.2.1.3), no gene assigned.
- D-lactaldehyde + H+ + NADPH → NADP+ + propane-1,2-diol in the system. HMR_8509 (EC 1.1.1.21, 1.1.1.2), no gene assigned.
- NAD+ + propane-1,2-diol → H+ + lactaldehyde + NADH in the system. HMR_8508 (EC 1.1.1.1), no gene assigned.
- H2O + lactaldehyde + NAD+ → H+ + L-lactate + NADH in the system. HMR_8503 (EC 1.2.1.4, 1.2.1.5), no gene assigned.
- malate + NAD+ → CO2 + H+ + NADH + pyruvate in the system. HMR_4087 (EC 1.1.1.38, 1.1.1.39), no gene assigned.
- malate + NADP+ → CO2 + H+ + NADPH + pyruvate in the system. HMR_4089 (EC 1.1.1.40), no gene assigned.
- H+ + methylglyoxal + NADPH → hydroxyacetone + NADP+ in the system. HMR_8497 (EC 1.1.1.21, 1.1.1.2), no gene assigned.
- H+ + hydroxyacetone + NADPH → NADP+ + propane-1,2-diol in the system. HMR_8500 (EC 1.1.1.21, 1.1.1.2), no gene assigned.
- H+ + methylglyoxal + NADPH → D-lactaldehyde + NADP+ in the system. HMR_8501 (EC 1.1.1.79, 1.1.1.81), no gene assigned.